Path2Models BMID000000141407: Valine, leucine and isoleucine degradation
Organism: Nitrosomonas europaea (strain ATCC 19718 / NBRC 14298)
15 reactions and 13 genes.
The model assigns no subsystems; reactions are grouped by the KEGG pathway of their KEGG reaction, so a group may be only a fragment of its pathway. Arrows are two-way because the pipeline did not curate directions.

1. Acetyl-CoA:acetyl-CoA C-acetyltransferase (MNXR341_i), EC 2.3.1.16, 2.3.1.9
   CoA + acetoacetyl-CoA(4-) ⇌ 2 acetyl-CoA(4-)  (intracellular)
   Genes: NE2262

2. acetyl-CoA:propanoyl-CoA 2-C-acetyltransferase (MNXR342_i), EC 2.3.1.16, 2.3.1.9
   CoA + 2-methylacetoacetyl-CoA(4-) ⇌ acetyl-CoA(4-) + propionyl-CoA(4-)  (intracellular)
   Genes: NE1527

3. 2-methylpropanoyl-CoA:(acceptor) 2,3-oxidoreductase (MNXR59384_i), EC 1.3.8.1, 1.3.8.7, 1.3.99.-, 1.3.99.12
   AH2 + methacrylyl-CoA ⇌ isobutyryl-CoA + an oxidized electron acceptor  (intracellular)
   Genes: NE2348

4. (S)-2-methylbutanoyl-CoA:acceptor 2,3-oxidoreductase (MNXR57763_i), EC 1.3.8.1, 1.3.8.7, 1.3.99.12, 1.3.99.2, 1.3.99.3
   AH2 + 2-methylbut-2-enoyl-CoA ⇌ 2-methylbutanoyl-CoA + an oxidized electron acceptor  (intracellular)
   Genes: NE2348

5. (S)-2-methylbutanoyl-CoA:enzyme N6-(dihydrolipoyl)lysine S-(2-methylbutanoyl)transferase (MNXR59455_i), EC 2.3.1.168
   dihydrolipoylprotein + 2-methylbutanoyl-CoA ⇌ CoA + [Dihydrolipoyllysine-residue (2-methylpropanoyl)transferase] S-(2-methylbutanoyl)dihydrolipoyllysine  (intracellular)
   Genes: NE0774 or NE2157 or NE2319

6. R07604 (MNXR60448_i), EC 1.2.4.4
   H(+) + [Dihydrolipoyllysine-residue (2-methylpropanoyl)transferase] S-(2-methylbutanoyl)dihydrolipoyllysine + Thiamine diphosphate ⇌ 2-Methyl-1-hydroxybutyl-TPP + Enzyme N6-(lipoyl)lysine  (intracellular)
   Genes: NE0774 or NE2157 or NE2319

7. R07603 (MNXR60447_i), EC 1.2.4.4
   2 H(+) + (S)-3-methyl-2-oxovalerate + Thiamine diphosphate ⇌ CO(2) + 2-Methyl-1-hydroxybutyl-TPP  (intracellular)
   Genes: NE0774 or NE2157 or NE2319

8. enzyme N6-(dihydrolipoyl)lysine:NAD+ oxidoreductase (MNXR60456_i), EC 1.8.1.4
   H(+) + NADH(2-) + Enzyme N6-(lipoyl)lysine ⇌ dihydrolipoylprotein + NAD(+)  (intracellular)
   Genes: NE0774 or NE2157 or NE2319 or NE2374 or NE2375 or NE0360 or NE0361

9. L-leucine:NAD+ oxidoreductase (deaminating) (MNXR5732_i), EC 1.4.1.9
   H(+) + NADH(2-) + NH4(+) + 4-methyl-2-oxopentanoate ⇌ L-leucine zwitterion + H2O + NAD(+)  (intracellular)
   Genes: NE1893

10. L-Leucine:2-oxoglutarate aminotransferase (MNXR31792_i), EC 2.6.1.42, 2.6.1.6, 2.6.1.67
   4-methyl-2-oxopentanoate + L-glutamate ⇌ L-leucine zwitterion + 2-oxoglutarate  (intracellular)
   Genes: NE1893 or MetaCyc_GJNO_1929_MONOMER

11. L-Valine:2-oxoglutarate aminotransferase (MNXR32586_i), EC 2.6.1.42, 2.6.1.6
   3-methyl-2-oxobutanoate + L-glutamate ⇌ L-valine zwitterion + 2-oxoglutarate  (intracellular)
   Genes: NE1893 or NE2368 or MetaCyc_GJNO_1929_MONOMER

12. L-Isoleucine:2-oxoglutarate aminotransferase (MNXR31743_i), EC 2.6.1.42, 2.6.1.67
   2-oxoglutarate + L-isoleucine zwitterion ⇌ (S)-3-methyl-2-oxovalerate + L-glutamate  (intracellular)
   Genes: NE1893 or MetaCyc_GJNO_1929_MONOMER

13. L-Isoleucine:oxygen oxidoreductase (deaminating) (MNXR5949_i), EC 1.4.3.2
   H2O + L-isoleucine zwitterion + dioxygen ⇌ NH4(+) + hydrogen peroxide + (S)-3-methyl-2-oxovalerate  (intracellular)
   Genes: NE1893

14. L-Valine:NAD+ oxidoreductase(deaminating) (MNXR14818_i), EC 1.4.1.23, 1.4.1.9
   H(+) + NADH(2-) + NH4(+) + 3-methyl-2-oxobutanoate ⇌ L-valine zwitterion + H2O + NAD(+)  (intracellular)
   Genes: NE1893 or NE2368

15. 3-methylbutanoyl-CoA:(acceptor) 2,3-oxidoreductase (MNXR54968_i), EC 1.3.8.4, 1.3.8.7, 1.3.99.10, 1.3.99.3
   H(+) + isovaleryl-CoA + FAD ⇌ H(+) + FADH2 + 3-methylbut-2-enoyl-CoA  (intracellular)
   Genes: NE2348